# Microbial metabolism in diverse environments - Rhizobium acidisoli (part 1 of 2)
KEGG pathway rad01120
Organism: Rhizobium acidisoli (Prokaryotes > Bacteria > Alphaproteobacteria > Rhizobium)
Derived from the reference map by orthology, which does not show that the pathway is active here.
Class: Pathway map

[Pentose phosphate pathway (Pentose phosphate cycle) (module M00004, complete in this genome)]
1) beta-D-Glucose 6-phosphate <=> D-Glucono-1,5-lactone 6-phosphate. beta-D-Glucose 6-phosphate + NADP+ <=> D-Glucono-1,5-lactone 6-phosphate + NADPH + H+ (R02736, EC 1.1.1.363, 1.1.1.49). Catalysed by glucose-6-phosphate 1-dehydrogenase: zwf (CO657_01895), CO657_04425. Alternatively: beta-D-Glucose 6-phosphate + NAD+ <=> D-Glucono-1,5-lactone 6-phosphate + NADH + H+ (R10907, EC 1.1.1.363). Catalysed by glucose-6-phosphate 1-dehydrogenase: zwf, CO657_04425.
2) D-Glucono-1,5-lactone 6-phosphate <=> 6-Phospho-D-gluconate. D-Glucono-1,5-lactone 6-phosphate + H2O <=> 6-Phospho-D-gluconate (R02035, EC 3.1.1.31). Catalysed by 6-phosphogluconolactonase: pgl (CO657_01890).
3) 6-Phospho-D-gluconate <=> D-Ribulose 5-phosphate. 6-Phospho-D-gluconate + NADP+ <=> D-Ribulose 5-phosphate + CO2 + NADPH + H+ (R01528, EC 1.1.1.44). Catalysed by 6-phosphogluconate dehydrogenase: gndA (CO657_10765), gnd (CO657_16615). Alternatively: 6-Phospho-D-gluconate + NAD+ <=> D-Ribulose 5-phosphate + CO2 + NADH + H+ (R10221, EC 1.1.1.343). Catalysed by 6-phosphogluconate dehydrogenase: gndA, gnd.
4) D-Ribulose 5-phosphate <=> D-Xylulose 5-phosphate (R01529, EC 5.1.3.1). Catalysed by ribulose-phosphate 3-epimerase: CO657_09630, CO657_26175.
5) From the product of step 3: D-Ribulose 5-phosphate <=> D-Ribose 5-phosphate. D-Ribose 5-phosphate <=> D-Ribulose 5-phosphate (R01056, EC 5.3.1.6). Catalysed by ribose 5-phosphate isomerase A: rpiA (CO657_10110).
6) D-Ribose 5-phosphate + D-Xylulose 5-phosphate <=> Sedoheptulose 7-phosphate + D-Glyceraldehyde 3-phosphate. Sedoheptulose 7-phosphate + D-Glyceraldehyde 3-phosphate <=> D-Ribose 5-phosphate + D-Xylulose 5-phosphate (R01641, EC 2.2.1.1). Catalysed by transketolase: CO657_10215, CO657_10220, tkt (CO657_16655), tkt (CO657_24120), CO657_36350, CO657_36355.
7) Sedoheptulose 7-phosphate + D-Glyceraldehyde 3-phosphate <=> D-Erythrose 4-phosphate + D-Fructose 6-phosphate (R08575, EC 2.2.1.2). Catalysed by transaldolase: tal (CO657_17695).
8) D-Erythrose 4-phosphate + D-Xylulose 5-phosphate <=> D-Fructose 6-phosphate + D-Glyceraldehyde 3-phosphate. D-Fructose 6-phosphate + D-Glyceraldehyde 3-phosphate <=> D-Erythrose 4-phosphate + D-Xylulose 5-phosphate (R01067, EC 2.2.1.1). Catalysed by transketolase: CO657_10215, CO657_10220, tkt, CO657_36350, CO657_36355.
9) D-Fructose 6-phosphate <=> alpha-D-Glucose 6-phosphate. alpha-D-Glucose 6-phosphate <=> D-Fructose 6-phosphate (R13199, EC 5.3.1.9). Catalysed by glucose-6-phosphate isomerase: CO657_00700; glucose-6-phosphate isomerase, archaeal: CO657_19650.
10) alpha-D-Glucose 6-phosphate <=> beta-D-Glucose 6-phosphate (R02739, EC 5.3.1.9). Catalysed by glucose-6-phosphate isomerase: CO657_00700; glucose-6-phosphate isomerase, archaeal: CO657_19650.

[Nicotinate degradation, nicotinate => fumarate (module M00622, complete in this genome)]
1) Nicotinate <=> 6-Hydroxynicotinate. Nicotinate + H2O + 2 Ferricytochrome <=> 6-Hydroxynicotinate + 2 Ferrocytochrome + 2 H+ (R09473, EC 1.17.2.1). Catalysed by nicotinate dehydrogenase subunit A: CO657_35855; nicotinate dehydrogenase subunit B: CO657_35850.
2) 6-Hydroxynicotinate <=> 2,5-Dihydroxypyridine. 6-Hydroxynicotinate + NADH + Oxygen + H+ <=> 2,5-Dihydroxypyridine + NAD+ + CO2 + H2O (R08764, EC 1.14.13.114). Catalysed by 6-hydroxynicotinate 3-monooxygenase: CO657_35845.
3) 2,5-Dihydroxypyridine <=> N-Formylmaleamic acid. 2,5-Dihydroxypyridine + Oxygen <=> N-Formylmaleamic acid (R09125, EC 1.13.11.9). Catalysed by 2,5-dihydroxypyridine 5,6-dioxygenase: CO657_35880.
4) N-Formylmaleamic acid <=> Maleamate. N-Formylmaleamic acid + H2O <=> Maleamate + Formate (R09126, EC 3.5.1.106). Catalysed by N-formylmaleamate deformylase: CO657_35875.
5) Maleamate <=> Maleic acid. Maleic acid + Ammonia <=> Maleamate + H2O (R03540, EC 3.5.1.107). Catalysed by maleamate amidohydrolase: CO657_35885.
6) Maleic acid <=> Fumarate (R01087, EC 5.2.1.1). Catalysed by maleate isomerase: eutA (CO657_26080), CO657_35870.

[Ectoine degradation, ectoine => aspartate (module M00919, complete in this genome)]
1) Ectoine <=> N(alpha)-Acetyl-L-2,4-diaminobutyrate. Ectoine + H2O <=> N(alpha)-Acetyl-L-2,4-diaminobutyrate (R09800, EC 3.5.4.44). Catalysed by ectoine hydrolase: CO657_24830, doeA (CO657_26065).
2) N(alpha)-Acetyl-L-2,4-diaminobutyrate <=> L-2,4-Diaminobutanoate. N(alpha)-Acetyl-L-2,4-diaminobutyrate + H2O <=> L-2,4-Diaminobutanoate + Acetate (R09801, EC 3.5.1.125). Catalysed by N2-acetyl-L-2,4-diaminobutanoate deacetylase: doeB (CO657_26060).
3) L-2,4-Diaminobutanoate <=> L-Aspartate 4-semialdehyde. L-Glutamate + L-Aspartate 4-semialdehyde <=> 2-Oxoglutarate + L-2,4-Diaminobutanoate (R06977, EC 2.6.1.76). Catalysed by diaminobutyrate-2-oxoglutarate transaminase: ectB (CO657_25170); L-2,4-diaminobutyrate transaminase: CO657_24790, CO657_26120.
4) L-Aspartate 4-semialdehyde <=> L-Aspartate. L-Aspartate 4-semialdehyde + NAD+ + H2O <=> L-Aspartate + NADH + H+ (R09805, EC 1.2.1.-). Catalysed by aspartate-semialdehyde dehydrogenase: CO657_26115.

[Assimilatory nitrate reduction, nitrate => ammonia (module M00531, complete in this genome)]
1) Nitrate <=> Nitrite. Nitrite + Acceptor + H2O <=> Nitrate + Reduced acceptor (R00798, EC 1.7.99.-). Catalysed by assimilatory nitrate reductase catalytic subunit: CO657_07365; nitrate reductase (cytochrome): napA (CO657_15065); nitrate reductase (cytochrome), electron transfer subunit: CO657_15060.
2) Nitrite <=> Ammonia. Ammonia + 3 NAD+ + 2 H2O <=> Nitrite + 3 NADH + 3 H+ (R00787, EC 1.7.1.4). Catalysed by nitrite reductase [NAD(P)H] small subunit: nirD (CO657_07370); nitrite reductase [NAD(P)H] large subunit: CO657_07375. Alternatively: Ammonia + 3 NADP+ + 2 H2O <=> Nitrite + 3 NADPH + 3 H+ (R00789, EC 1.7.1.4). Catalysed by nitrite reductase [NAD(P)H] small subunit: nirD; nitrite reductase [NAD(P)H] large subunit: CO657_07375.

[CAM (Crassulacean acid metabolism), light (module M00169, complete in this genome)]
1) (S)-Malate <=> Pyruvate + CO2. (S)-Malate + NADP+ <=> Pyruvate + CO2 + NADPH + H+ (R00216, EC 1.1.1.40). Catalysed by malate dehydrogenase (oxaloacetate-decarboxylating)(NADP+): CO657_00165, CO657_10010.
2) Pyruvate <=> Phosphoenolpyruvate. ATP + Pyruvate + Orthophosphate <=> AMP + Phosphoenolpyruvate + Diphosphate (R00206, EC 2.7.9.1). Catalysed by pyruvate, orthophosphate dikinase: CO657_03485.

[Reductive pentose phosphate cycle (Calvin cycle) (module M00165, partly present)]
1) CO2 + D-Ribulose 1,5-bisphosphate <=> 3-Phospho-D-glycerate. Reaction R00024. No gene is listed for this step.
2) 3-Phospho-D-glycerate <=> 3-Phospho-D-glyceroyl phosphate. ATP + 3-Phospho-D-glycerate <=> ADP + 3-Phospho-D-glyceroyl phosphate (R01512, EC 2.7.2.3). Catalysed by phosphoglycerate kinase: pgk (CO657_16675).
3) 3-Phospho-D-glyceroyl phosphate <=> D-Glyceraldehyde 3-phosphate. D-Glyceraldehyde 3-phosphate + Orthophosphate + NAD+ <=> 3-Phospho-D-glyceroyl phosphate + NADH + H+ (R01061, EC 1.2.1.12). Catalysed by glyceraldehyde 3-phosphate dehydrogenase (phosphorylating): gap (CO657_16660).
4) D-Glyceraldehyde 3-phosphate <=> Glycerone phosphate (R01015, EC 5.3.1.1). Catalysed by triosephosphate isomerase (TIM): CO657_09205.
5) D-Glyceraldehyde 3-phosphate + Glycerone phosphate <=> D-Fructose 1,6-bisphosphate. D-Fructose 1,6-bisphosphate <=> Glycerone phosphate + D-Glyceraldehyde 3-phosphate (R01068, EC 4.1.2.13). Catalysed by fructose-bisphosphate aldolase, class I: CO657_16680; fructose-bisphosphate aldolase, class II: CO657_24130; fructose-bisphosphate aldolase, class I: CO657_26205.
6) D-Fructose 1,6-bisphosphate <=> D-Fructose 6-phosphate. D-Fructose 1,6-bisphosphate + H2O <=> D-Fructose 6-phosphate + Orthophosphate (R00762, EC 3.1.3.11). Catalysed by fructose-1,6-bisphosphatase I: CO657_24125.
7) D-Fructose 6-phosphate + D-Glyceraldehyde 3-phosphate <=> D-Erythrose 4-phosphate + D-Xylulose 5-phosphate. Reaction R01067 (CO657_10215, CO657_10220, tkt, CO657_36350, CO657_36355), as in step 8 of module M00004.
8) D-Erythrose 4-phosphate + Glycerone phosphate <=> Sedoheptulose 1,7-bisphosphate. Sedoheptulose 1,7-bisphosphate <=> Glycerone phosphate + D-Erythrose 4-phosphate (R01829, EC 4.1.2.13). Catalysed by fructose-bisphosphate aldolase, class I: CO657_16680; fructose-bisphosphate aldolase, class II: CO657_24130; fructose-bisphosphate aldolase, class I: CO657_26205.
9) From the product of step 7: D-Erythrose 4-phosphate + D-Fructose 6-phosphate <=> Sedoheptulose 7-phosphate + D-Glyceraldehyde 3-phosphate. Reaction R08575 (tal), as in step 7 of module M00004.
10) From the product of step 8: Sedoheptulose 1,7-bisphosphate <=> Sedoheptulose 7-phosphate. Reaction R01845. No gene is listed for this step.
11) Sedoheptulose 7-phosphate + D-Glyceraldehyde 3-phosphate <=> D-Ribose 5-phosphate + D-Xylulose 5-phosphate. Reaction R01641 (CO657_10215, CO657_10220, tkt, CO657_36350, CO657_36355), as in step 6 of module M00004.
12) D-Ribose 5-phosphate <=> D-Ribulose 5-phosphate. Reaction R01056 (rpiA), as in step 5 of module M00004.
13) From the product of step 11: D-Xylulose 5-phosphate <=> D-Ribulose 5-phosphate. Reaction R01529 (CO657_09630, CO657_26175), as in step 4 of module M00004.
14) D-Ribulose 5-phosphate <=> D-Ribulose 1,5-bisphosphate. Reaction R01523. No gene is listed for this step.

[Reductive citrate cycle (Arnon-Buchanan cycle) (module M00173, partly present)]
1) Acetyl-CoA <=> Pyruvate. Reaction R01196 or R10866. No gene is listed for this step.
2) Pyruvate <=> Phosphoenolpyruvate. Reaction R00206 (CO657_03485), as in step 2 of module M00169.
3) Phosphoenolpyruvate <=> Oxaloacetate. Reaction R00345. No gene is listed for this step.
Alternative to steps 2-3: Pyruvate <=> Oxaloacetate. ATP + Pyruvate + HCO3- <=> ADP + Orthophosphate + Oxaloacetate (R00344, EC 6.4.1.1). Catalysed by pyruvate carboxylase: pyc (CO657_19635).
4) Oxaloacetate <=> (S)-Malate. (S)-Malate + NAD+ <=> Oxaloacetate + NADH + H+ (R00342, EC 1.1.1.37). Catalysed by malate dehydrogenase: mdh (CO657_18860).
5) (S)-Malate <=> Fumarate. (S)-Malate <=> Fumarate + H2O (R01082, EC 4.2.1.2). Catalysed by fumarate hydratase, class I: CO657_10140; fumarate hydratase, class II: fumC (CO657_10130).
6) Fumarate <=> Succinate. Quinone + Succinate <=> Hydroquinone + Fumarate (R02164, EC 1.3.5.1). Catalysed by succinate dehydrogenase flavoprotein subunit: CO657_18890; succinate dehydrogenase iron-sulfur subunit: CO657_18880; succinate dehydrogenase cytochrome b subunit: sdhC (CO657_18900); succinate dehydrogenase membrane anchor subunit: sdhD (CO657_18895), sdhD (CO657_36490).
7) Succinate <=> Succinyl-CoA. ATP + Succinate + CoA <=> ADP + Orthophosphate + Succinyl-CoA (R00405, EC 6.2.1.5). Catalysed by succinyl-CoA synthetase alpha subunit: sucD (CO657_18845); succinyl-CoA synthetase beta subunit: CO657_18855.
8) Succinyl-CoA <=> 2-Oxoglutarate. Reaction R01197. No gene is listed for this step.
9) 2-Oxoglutarate <=> Isocitrate. Isocitrate + NADP+ <=> 2-Oxoglutarate + CO2 + NADPH + H+ (R00267, EC 1.1.1.42). Catalysed by isocitrate dehydrogenase: CO657_09800.
10) Isocitrate <=> cis-Aconitate. Isocitrate <=> cis-Aconitate + H2O (R01900, EC 4.2.1.3). Catalysed by aconitate hydratase: acnA (CO657_02995), acnA (CO657_19130).
11) cis-Aconitate <=> Citrate. Citrate <=> cis-Aconitate + H2O (R01325, EC 4.2.1.3). Catalysed by aconitate hydratase: acnA.
12) Citrate <=> (3S)-Citryl-CoA. Reaction R01322. No gene is listed for this step.
13) (3S)-Citryl-CoA <=> Oxaloacetate + Acetyl-CoA. Reaction R00354. No gene is listed for this step.

[Lysine degradation, bacteria, L-lysine => glutarate => succinate/acetyl-CoA (module M00957, partly present)]
1) L-Lysine <=> 5-Aminopentanamide. Reaction R00449. No gene is listed for this step.
2) 5-Aminopentanamide <=> 5-Aminopentanoate. Reaction R02273. No gene is listed for this step.
3) 5-Aminopentanoate <=> 5-Oxopentanoate. 5-Aminopentanoate + 2-Oxoglutarate <=> 5-Oxopentanoate + L-Glutamate (R02274, EC 2.6.1.48). Catalysed by 4-aminobutyrate aminotransferase / (S)-3-amino-2-methylpropionate transaminase / 5-aminovalerate transaminase: CO657_23485, CO657_31000.
4) 5-Oxopentanoate <=> Glutarate. 5-Oxopentanoate + NAD+ + H2O <=> Glutarate + NADH + H+ (R02401, EC 1.2.1.20). Catalysed by succinate-semialdehyde dehydrogenase / glutarate-semialdehyde dehydrogenase: CO657_03045, CO657_20745, CO657_24345, CO657_33770, CO657_33925, CO657_34980.
5) Glutarate + 2-Oxoglutarate <=> (S)-2-Hydroxyglutarate + Succinate. Reaction R12216. No gene is listed for this step.
6) (S)-2-Hydroxyglutarate <=> 2-Oxoglutarate. Reaction R12217. No gene is listed for this step.
7) From the product of step 4: Glutarate <=> Glutaryl-CoA. Glutarate + Succinyl-CoA <=> Glutaryl-CoA + Succinate (R13035, EC 2.8.3.-). Catalysed by glutaryl-CoA transferase: CO657_13305.
8) Glutaryl-CoA <=> Crotonoyl-CoA. Glutaryl-CoA + Electron-transferring flavoprotein <=> Crotonoyl-CoA + Reduced electron-transferring flavoprotein + CO2 (R02488, EC 1.3.8.6). Catalysed by glutaryl-CoA dehydrogenase: CO657_29790.
9) Crotonoyl-CoA <=> (S)-3-Hydroxybutanoyl-CoA. (S)-3-Hydroxybutanoyl-CoA <=> Crotonoyl-CoA + H2O (R03026, EC 4.2.1.17). Catalysed by enoyl-CoA hydratase: CO657_22270; 3-hydroxyacyl-CoA dehydrogenase / enoyl-CoA hydratase / 3-hydroxybutyryl-CoA epimerase: CO657_01130.
10) (S)-3-Hydroxybutanoyl-CoA <=> Acetoacetyl-CoA. (S)-3-Hydroxybutanoyl-CoA + NAD+ <=> Acetoacetyl-CoA + NADH + H+ (R01975, EC 1.1.1.35). Catalysed by 3-hydroxyacyl-CoA dehydrogenase / enoyl-CoA hydratase / 3-hydroxybutyryl-CoA epimerase: CO657_01130.
11) Acetoacetyl-CoA <=> Acetyl-CoA. 2 Acetyl-CoA <=> CoA + Acetoacetyl-CoA (R00238, EC 2.3.1.9). Catalysed by acetyl-CoA C-acetyltransferase: CO657_01120, CO657_19550, CO657_28250, CO657_35160.

[Lysine degradation, bacteria, L-lysine => D-lysine => succinate (module M00960, partly present)]
1) L-Lysine <=> D-Lysine. Reaction R00460. No gene is listed for this step.
2) D-Lysine <=> 6-Amino-2-oxohexanoate (R13034). Catalysed by D-lysine oxidase: CO657_02065.
3) 6-Amino-2-oxohexanoate => Delta1-Piperideine-2-carboxylate. 6-Amino-2-oxohexanoate <=> Delta1-Piperideine-2-carboxylate + H2O (R04175). Non-enzymatic.
4) Delta1-Piperideine-2-carboxylate <=> L-Pipecolate. L-Pipecolate + NADP+ <=> Delta1-Piperideine-2-carboxylate + NADPH + H+ (R02203, EC 1.5.1.21). Catalysed by delta1-piperideine-2-carboxylate reductase: CO657_33180.
5) L-Pipecolate <=> (S)-2,3,4,5-Tetrahydropyridine-2-carboxylate. (S)-2,3,4,5-Tetrahydropyridine-2-carboxylate <=> L-Pipecolate (R08414). Catalysed by L-pipecolate oxidase: CO657_19370.
6) (S)-2,3,4,5-Tetrahydropyridine-2-carboxylate => L-2-Aminoadipate 6-semialdehyde. Reaction R02317. No gene is listed for this step.
7) L-2-Aminoadipate 6-semialdehyde <=> L-2-Aminoadipate (R13037). Catalysed by L-aminoadipate-semialdehyde dehydrogenase: CO657_19365.
8) L-2-Aminoadipate <=> 2-Oxoadipate. Reaction R01939. No gene is listed for this step.
9) 2-Oxoadipate <=> (R)-2-Hydroxyglutarate. 2-Oxoadipate + Oxygen <=> (R)-2-Hydroxyglutarate + CO2 (R13011, EC 1.13.11.93). Catalysed by 2-oxoadipate dioxygenase/decarboxylase: CO657_19375.
10) (R)-2-Hydroxyglutarate <=> 2-Oxoglutarate (R13036, EC 1.1.-.-). Catalysed by (R)-2-hydroxyglutarate dehydrogenase: CO657_27065.
11) 2-Oxoglutarate <=> Succinate. Reaction R12216. No gene is listed for this step.

[Ectoine biosynthesis, aspartate => ectoine (module M00033, partly present)]
1) L-Aspartate <=> 4-Phospho-L-aspartate. ATP + L-Aspartate <=> ADP + 4-Phospho-L-aspartate (R00480, EC 2.7.2.4). Catalysed by aspartate kinase: CO657_18125, CO657_24940.
2) 4-Phospho-L-aspartate <=> L-Aspartate 4-semialdehyde. L-Aspartate 4-semialdehyde + Orthophosphate + NADP+ <=> 4-Phospho-L-aspartate + NADPH + H+ (R02291, EC 1.2.1.11). Catalysed by aspartate-semialdehyde dehydrogenase: CO657_20085.
3) L-Aspartate 4-semialdehyde <=> L-2,4-Diaminobutanoate. Reaction R06977 (ectB, CO657_24790, CO657_26120), as in step 3 of module M00919.
4) L-2,4-Diaminobutanoate <=> N(gamma)-Acetyldiaminobutyrate. Reaction R06978. No gene is listed for this step.
5) N(gamma)-Acetyldiaminobutyrate <=> Ectoine. N(gamma)-Acetyldiaminobutyrate <=> H2O + Ectoine (R06979, EC 4.2.1.108). Catalysed by L-ectoine synthase: CO657_02970.

[Semi-phosphorylative Entner-Doudoroff pathway, gluconate => glycerate-3P (module M00308, partly present)]
1) D-Gluconic acid <=> 2-Dehydro-3-deoxy-D-gluconate. Reaction R01538. No gene is listed for this step.
2) 2-Dehydro-3-deoxy-D-gluconate <=> 2-Dehydro-3-deoxy-6-phospho-D-gluconate. ATP + 2-Dehydro-3-deoxy-D-gluconate <=> ADP + 2-Dehydro-3-deoxy-6-phospho-D-gluconate (R01541, EC 2.7.1.45). Catalysed by 2-dehydro-3-deoxygluconokinase: CO657_14530.
3) 2-Dehydro-3-deoxy-6-phospho-D-gluconate <=> D-Glyceraldehyde 3-phosphate + Pyruvate (R05605, EC 4.1.2.14). Catalysed by 2-dehydro-3-deoxyphosphogluconate aldolase / (4S)-4-hydroxy-2-oxoglutarate aldolase: CO657_17470.
4) D-Glyceraldehyde 3-phosphate <=> 3-Phospho-D-glyceroyl phosphate. Reaction R01061 (gap), as in step 3 of module M00165.
5) 3-Phospho-D-glyceroyl phosphate <=> 3-Phospho-D-glycerate. Reaction R01512 (pgk), as in step 2 of module M00165.

[Further reactions]
Acetyl-CoA <=> Malonyl-CoA. ATP + Acetyl-CoA + HCO3- <=> ADP + Orthophosphate + Malonyl-CoA (R00742, EC 6.4.1.2). Catalysed by acetyl-CoA carboxylase, biotin carboxylase subunit: accC (CO657_07805), accC (CO657_34595); acetyl-CoA carboxylase carboxyl transferase subunit alpha: CO657_18510; acetyl-CoA carboxylase carboxyl transferase subunit beta: CO657_20340; acetyl-CoA carboxylase biotin carboxyl carrier protein: CO657_07810, CO657_34600.
3-Hydroxypropionyl-CoA <=> Propenoyl-CoA. 3-Hydroxypropionyl-CoA <=> Propenoyl-CoA + H2O (R03045, EC 4.2.1.17). Catalysed by enoyl-CoA hydratase: CO657_22270; 3-hydroxyacyl-CoA dehydrogenase / enoyl-CoA hydratase / 3-hydroxybutyryl-CoA epimerase: CO657_01130.
Propanoyl-CoA <=> (S)-Methylmalonyl-CoA. ATP + Propanoyl-CoA + HCO3- <=> ADP + Orthophosphate + (S)-Methylmalonyl-CoA (R01859, EC 6.4.1.3). Catalysed by propionyl-CoA carboxylase alpha subunit: CO657_09415; propionyl-CoA carboxylase beta subunit: CO657_09445.
(S)-Methylmalonyl-CoA <=> (R)-Methylmalonyl-CoA. (R)-Methylmalonyl-CoA <=> (S)-Methylmalonyl-CoA (R02765, EC 5.1.99.1). Catalysed by methylmalonyl-CoA/ethylmalonyl-CoA epimerase: mce (CO657_06425).
(R)-Methylmalonyl-CoA <=> Succinyl-CoA (R00833, EC 5.4.99.2). Catalysed by methylmalonyl-CoA mutase: CO657_33665.
Catechol <=> 2-Hydroxymuconate semialdehyde. Catechol + Oxygen <=> 2-Hydroxymuconate semialdehyde (R00816, EC 1.13.11.2). Catalysed by catechol 2,3-dioxygenase: CO657_04660.
2-Hydroxymuconate <=> gamma-Oxalocrotonate (R03966, EC 5.3.2.6). Catalysed by 4-oxalocrotonate tautomerase: CO657_30200, CO657_32280.
4-Methylcatechol <=> 2-Hydroxy-5-methyl-cis,cis-muconic semialdehyde. 4-Methylcatechol + Oxygen <=> 2-Hydroxy-5-methyl-cis,cis-muconic semialdehyde (R05295, EC 1.13.11.2). Catalysed by catechol 2,3-dioxygenase: CO657_04660.
2-Hydroxy-5-methyl-cis,cis-muconate <=> 2-Oxo-5-methyl-cis-muconate (R05389, EC 5.3.2.6). Catalysed by 4-oxalocrotonate tautomerase: CO657_30200, CO657_32280.
Acetoacetyl-CoA <=> (R)-3-Hydroxybutanoyl-CoA. (R)-3-Hydroxybutanoyl-CoA + NADP+ <=> Acetoacetyl-CoA + NADPH + H+ (R01977, EC 1.1.1.36). Catalysed by acetoacetyl-CoA reductase: CO657_19545.
(2S)-Ethylmalonyl-CoA <=> (2R)-Ethylmalonyl-CoA (R09979, EC 5.1.99.1). Catalysed by methylmalonyl-CoA/ethylmalonyl-CoA epimerase: mce.
Oxaloacetate + Acetyl-CoA <=> Citrate. Citrate + CoA <=> Acetyl-CoA + H2O + Oxaloacetate (R00351, EC 2.3.3.1). Catalysed by citrate synthase: gltA (CO657_08135), CO657_09180, CO657_09185.
Isocitrate <=> Oxalosuccinate. Isocitrate + NADP+ <=> Oxalosuccinate + NADPH + H+ (R01899, EC 1.1.1.42). Catalysed by isocitrate dehydrogenase: CO657_09800.
Oxalosuccinate <=> 2-Oxoglutarate. Oxalosuccinate <=> 2-Oxoglutarate + CO2 (R00268, EC 1.1.1.42). Catalysed by isocitrate dehydrogenase: CO657_09800.
2-Oxoglutarate <=> L-Glutamate. L-Glutamate + NADP+ + H2O <=> 2-Oxoglutarate + Ammonia + NADPH + H+ (R00248, EC 1.4.1.13). Catalysed by glutamate synthase (NADPH) large chain: CO657_17065; glutamate synthase (NADPH) small chain: CO657_17060.
Glycine <=> L-Serine. 5,10-Methylenetetrahydrofolate + Glycine + H2O <=> Tetrahydrofolate + L-Serine (R00945, EC 2.1.2.1). Catalysed by glycine hydroxymethyltransferase: CO657_05940.
Hydroxypyruvate <=> D-Glycerate. D-Glycerate + NAD+ <=> Hydroxypyruvate + NADH + H+ (R01388, EC 1.1.1.26, 1.1.1.81). Catalysed by glyoxylate reductase: CO657_21085; glyoxylate/hydroxypyruvate reductase: CO657_21325, CO657_33805.
D-Glycerate <=> 2-Phospho-D-glycerate. D-Glycerate + ATP <=> 2-Phospho-D-glycerate + ADP (R08572, EC 2.7.1.165). Catalysed by glycerate 2-kinase: CO657_07430.
2-Phospho-D-glycerate <=> Phosphoenolpyruvate. 2-Phospho-D-glycerate <=> Phosphoenolpyruvate + H2O (R00658, EC 4.2.1.11). Catalysed by enolase 1/2/3: CO657_08160.
trans-Cinnamate <=> cis-3-(3-Carboxyethenyl)-3,5-cyclohexadiene-1,2-diol. trans-Cinnamate + Oxygen + NADH + H+ <=> cis-3-(3-Carboxyethenyl)-3,5-cyclohexadiene-1,2-diol + NAD+ (R06783, EC 1.14.12.19). Catalysed by 3-phenylpropionate/trans-cinnamate dioxygenase ferredoxin reductase component: CO657_05245, CO657_12055, CO657_32085; 3-phenylpropionate/trans-cinnamate dioxygenase ferredoxin component: CO657_12050, CO657_32080.
4-Methylbenzyl alcohol <=> p-Tolualdehyde. 4-Methylbenzyl alcohol + NAD+ <=> p-Tolualdehyde + NADH + H+ (R05282, EC 1.1.1.90). Catalysed by aryl-alcohol dehydrogenase: CO657_24355, CO657_24380, CO657_27455.
2-Methylbenzyl alcohol <=> 2-Methylbenzaldehyde. 2-Methylbenzyl alcohol + NAD+ <=> 2-Methylbenzaldehyde + NADH + H+ (R05348, EC 1.1.1.90). Catalysed by aryl-alcohol dehydrogenase: CO657_24355, CO657_24380, CO657_27455.
3-Methylbenzyl alcohol <=> 3-Methylbenzaldehyde. 3-Methylbenzyl alcohol + NAD+ <=> 3-Methylbenzaldehyde + NADH + H+ (R05347, EC 1.1.1.90). Catalysed by aryl-alcohol dehydrogenase: CO657_24355, CO657_24380, CO657_27455.
5-Carboxy-2-pentenoyl-CoA <=> (3S)-3-Hydroxyadipyl-CoA. 5-Carboxy-2-pentenoyl-CoA + H2O <=> (3S)-3-Hydroxyadipyl-CoA (R06942, EC 4.2.1.17). Catalysed by enoyl-CoA hydratase: CO657_22270; 3-hydroxyacyl-CoA dehydrogenase / enoyl-CoA hydratase / 3-hydroxybutyryl-CoA epimerase: CO657_01130.
(3S)-3-Hydroxyadipyl-CoA <=> 3-Oxoadipyl-CoA. (3S)-3-Hydroxyadipyl-CoA + NAD+ <=> 3-Oxoadipyl-CoA + NADH + H+ (R06941, EC 1.1.1.157, 1.1.1.35). Catalysed by 3-hydroxybutyryl-CoA dehydrogenase: CO657_18325; 3-hydroxyacyl-CoA dehydrogenase / enoyl-CoA hydratase / 3-hydroxybutyryl-CoA epimerase: CO657_01130.
3-Oxoadipyl-CoA <=> Succinyl-CoA. Succinyl-CoA + Acetyl-CoA <=> CoA + 3-Oxoadipyl-CoA (R00829, EC 2.3.1.174). Catalysed by 3-oxoadipyl-CoA thiolase: pcaF (CO657_30075).
Acetate <=> Acetyl-CoA. ATP + Acetate + CoA <=> AMP + Diphosphate + Acetyl-CoA (R00235, EC 6.2.1.1). Catalysed by acetyl-CoA synthetase: CO657_18210, acs (CO657_20150).
Formate + Tetrahydrofolate <=> 10-Formyltetrahydrofolate. Tetrahydrofolate + Formate + ATP <=> ADP + Orthophosphate + 10-Formyltetrahydrofolate (R00943, EC 6.3.4.3). Catalysed by formate--tetrahydrofolate ligase: CO657_14395.
10-Formyltetrahydrofolate <=> 5,10-Methenyltetrahydrofolate. 5,10-Methenyltetrahydrofolate + H2O <=> 10-Formyltetrahydrofolate + H+ (R01655, EC 3.5.4.9). Catalysed by methylenetetrahydrofolate dehydrogenase (NADP+) / methenyltetrahydrofolate cyclohydrolase: folD (CO657_01845).
5,10-Methenyltetrahydrofolate <=> 5,10-Methylenetetrahydrofolate. 5,10-Methylenetetrahydrofolate + NADP+ <=> 5,10-Methenyltetrahydrofolate + NADPH (R01220, EC 1.5.1.5). Catalysed by methylenetetrahydrofolate dehydrogenase (NADP+) / methenyltetrahydrofolate cyclohydrolase: folD.
5,10-Methylenetetrahydrofolate <=> 5-Methyltetrahydrofolate. 5-Methyltetrahydrofolate + NAD+ <=> 5,10-Methylenetetrahydrofolate + NADH + H+ (R07168, EC 1.5.1.54). Catalysed by methylenetetrahydrofolate reductase (NADH): metF (CO657_13275), CO657_33460.
5-Aminopentanal <=> 5-Aminopentanoate. 5-Aminopentanal + NAD+ + H2O <=> 5-Aminopentanoate + NADH + H+ (R12215, EC 1.2.1.19). Catalysed by aminobutyraldehyde dehydrogenase: CO657_17625.
(2R)-3-Sulfolactate <=> 3-Sulfopyruvate. (2R)-3-Sulfolactate + NAD+ <=> 3-Sulfopyruvate + NADH + H+ (R07136, EC 1.1.1.37). Catalysed by malate dehydrogenase: mdh.
D-Galactonate <=> 2-Dehydro-3-deoxy-D-galactonate. D-Galactonate <=> 2-Dehydro-3-deoxy-D-galactonate + H2O (R03033, EC 4.2.1.6). Catalysed by galactonate dehydratase: CO657_17835, CO657_26410.
2-Hydroxy-5-carboxymethylmuconate semialdehyde <=> 5-Carboxymethyl-2-hydroxymuconate. 2-Hydroxy-5-carboxymethylmuconate semialdehyde + NAD+ + H2O <=> 5-Carboxymethyl-2-hydroxymuconate + NADH + H+ (R04418, EC 1.2.1.60). Catalysed by 5-carboxymethyl-2-hydroxymuconic-semialdehyde dehydrogenase: hpaE (CO657_33915).
5-Carboxymethyl-2-hydroxymuconate <=> 5-Carboxy-2-oxohept-3-enedioate (R04379, EC 5.3.3.10). Catalysed by 5-carboxymethyl-2-hydroxymuconate isomerase: CO657_33910.
D-Galacturonate <=> D-Tagaturonate (R01983, EC 5.3.1.12). Catalysed by glucuronate isomerase: CO657_20735.
3-Oxopropanoate <=> Acetyl-CoA. 3-Oxopropanoate + CoA + NAD+ <=> Acetyl-CoA + CO2 + NADH + H+ (R00705, EC 1.2.1.18, 1.2.1.27). Catalysed by malonate-semialdehyde dehydrogenase (acetylating) / methylmalonate-semialdehyde dehydrogenase: mmsA (CO657_02015).
3-Oxopropanoate <=> Acetyl-CoA. 3-Oxopropanoate + CoA + NADP+ <=> Acetyl-CoA + CO2 + NADPH + H+ (R00706, EC 1.2.1.18). Catalysed by malonate-semialdehyde dehydrogenase (acetylating) / methylmalonate-semialdehyde dehydrogenase: mmsA.
Oxaloacetate <=> Phosphoenolpyruvate. ATP + Oxaloacetate <=> ADP + Phosphoenolpyruvate + CO2 (R00341, EC 4.1.1.49). Catalysed by phosphoenolpyruvate carboxykinase (ATP): CO657_20410.
Sulfate <=> Adenylyl sulfate. ATP + Sulfate <=> Diphosphate + Adenylyl sulfate (R00529, EC 2.7.7.4). Catalysed by sulfate adenylyltransferase subunit 1: cysN (CO657_04125); sulfate adenylyltransferase subunit 2: cysD (CO657_04130).
3'-Phosphoadenylyl sulfate <=> Sulfite. Thioredoxin + 3'-Phosphoadenylyl sulfate <=> Thioredoxin disulfide + Sulfite + Adenosine 3',5'-bisphosphate (R02021, EC 1.8.4.8). Catalysed by phosphoadenosine phosphosulfate reductase: CO657_04135.
Sulfite <=> Hydrogen sulfide. Hydrogen sulfide + 3 NADP+ + 3 H2O <=> Sulfite + 3 NADPH + 3 H+ (R00858, EC 1.8.1.2). Catalysed by sulfite reductase (NADPH) hemoprotein beta-component: CO657_08310.
2-Oxo-2,3-dihydrofuran-5-acetate <=> 3-Oxoadipate. 2-Oxo-2,3-dihydrofuran-5-acetate + H2O <=> 3-Oxoadipate (R02991, EC 3.1.1.24). Catalysed by 3-oxoadipate enol-lactonase: pcaD (CO657_31620).
3-(Methylthio)propanoyl-CoA <=> 3-(Methylthio)acryloyl-CoA. 3-(Methylthio)propanoyl-CoA + Acceptor <=> 3-(Methylthio)acryloyl-CoA + Reduced acceptor (R11130, EC 1.3.99.41). Catalysed by 3-(methylsulfanyl)propanoyl-CoA dehydrogenase: CO657_01115, CO657_02855.
Benzyl alcohol <=> Benzaldehyde. Benzyl alcohol + NAD+ <=> Benzaldehyde + NADH + H+ (R01763, EC 1.1.1.90). Catalysed by aryl-alcohol dehydrogenase: CO657_24355, CO657_24380, CO657_27455.
(Z)-But-2-ene-1,2,3-tricarboxylate <=> (2S,3R)-3-Hydroxybutane-1,2,3-tricarboxylate. (2S,3R)-3-Hydroxybutane-1,2,3-tricarboxylate <=> (Z)-But-2-ene-1,2,3-tricarboxylate + H2O (R04425, EC 4.2.1.99). Catalysed by aconitate hydratase A / 2-methylisocitrate dehydratase: acnA.
Acetaldehyde <=> Acetate. Acetaldehyde + NAD+ + H2O <=> Acetate + NADH + H+ (R00710, EC 1.2.1.3). Catalysed by aldehyde dehydrogenase (NAD+): CO657_33785.
Acetaldehyde <=> Acetate. Acetaldehyde + NADP+ + H2O <=> Acetate + NADPH + H+ (R00711, EC 1.2.1.-). Catalysed by aldehyde dehydrogenase: CO657_18005.
Acetylene <=> Ethylene. Acetylene + Reduced ferredoxin + 2 H+ + ATP + H2O <=> Ethylene + Oxidized ferredoxin + ADP + Orthophosphate (R05496, EC 1.18.6.1). Catalysed by nitrogenase molybdenum-iron protein alpha chain: nifD (CO657_22460), nifD (CO657_25020), nifD (CO657_25585); nitrogenase iron protein NifH: nifH (CO657_22465), nifH (CO657_25025), nifH (CO657_25325), nifH (CO657_25590); nitrogenase molybdenum-iron protein beta chain: nifK (CO657_22455), nifK (CO657_25015), nifK (CO657_25580).
Glycolate <=> Glyoxylate. Glycolate + NADP+ <=> Glyoxylate + NADPH + H+ (R00465, EC 1.1.1.79). Catalysed by glyoxylate/hydroxypyruvate reductase: CO657_21325, CO657_33805.
Glycolate <=> Glyoxylate. Glycolate + Oxygen <=> Glyoxylate + Hydrogen peroxide (R00475, EC 1.1.3.15). Catalysed by glycolate dehydrogenase FAD-linked subunit: CO657_02345; glycolate dehydrogenase FAD-binding subunit: glcE (CO657_02350); glycolate dehydrogenase iron-sulfur subunit: CO657_02360.
Glycolate <=> Glyoxylate. Glycolate + Acceptor <=> Glyoxylate + Reduced acceptor (R00476, EC 1.1.99.14). Catalysed by glycolate dehydrogenase FAD-linked subunit: CO657_02345; glycolate dehydrogenase FAD-binding subunit: glcE; glycolate dehydrogenase iron-sulfur subunit: CO657_02360.
Glycolate <=> Glyoxylate. Glycolate + NAD+ <=> Glyoxylate + NADH + H+ (R00717, EC 1.1.1.26). Catalysed by glyoxylate reductase: CO657_21085.
Fumarate + Acetoacetate <=> 4-Fumarylacetoacetate. Acetoacetate + Fumarate <=> 4-Fumarylacetoacetate + H2O (R01364, EC 3.7.1.2). Catalysed by fumarylacetoacetate (FAA) hydrolase: CO657_07095.
(S)-Malate <=> Glyoxylate. (S)-Malate + CoA <=> Acetyl-CoA + H2O + Glyoxylate (R00472, EC 2.3.3.9). Catalysed by malate synthase: CO657_20490.
Pyruvate <=> Phosphoenolpyruvate. ATP + Pyruvate <=> ADP + Phosphoenolpyruvate (R00200, EC 2.7.1.40). Catalysed by pyruvate kinase: pyk (CO657_16920).
Pyruvate <=> Acetyl-CoA. Pyruvate + CoA + NAD+ <=> Acetyl-CoA + CO2 + NADH + H+ (R00209, EC 1.2.1.104). Catalysed by pyruvate dehydrogenase E1 component subunit alpha: pdhA (CO657_08170); pyruvate dehydrogenase E1 component subunit beta: CO657_08175; dihydrolipoyl dehydrogenase: lpdA (CO657_08195), CO657_18805, lpdA (CO657_35185); pyruvate dehydrogenase E2 component (dihydrolipoyllysine-residue acetyltransferase): CO657_08180.
Pyruvate + Succinate semialdehyde <=> 2,4-Dihydroxyhept-2-enedioate. Succinate semialdehyde + Pyruvate <=> 2,4-Dihydroxyhept-2-enedioate (R01647, EC 4.1.2.52). Catalysed by 4-hydroxy-2-oxoheptanedioate aldolase: CO657_29585, hpaI (CO657_33940).
Succinate semialdehyde <=> Succinate. Succinate semialdehyde + NAD+ + H2O <=> Succinate + NADH + H+ (R00713, EC 1.2.1.16). Catalysed by succinate-semialdehyde dehydrogenase / glutarate-semialdehyde dehydrogenase: CO657_03045, CO657_20745, CO657_24345, CO657_33770, CO657_33925, CO657_34980.
Succinate semialdehyde <=> Succinate. Succinate semialdehyde + NADP+ + H2O <=> Succinate + NADPH + H+ (R00714, EC 1.2.1.16, 1.2.1.79). Catalysed by succinate-semialdehyde dehydrogenase / glutarate-semialdehyde dehydrogenase: CO657_03045, CO657_20745, CO657_24345, CO657_33770, CO657_33925, CO657_34980.
(S)-3-Hydroxybutanoyl-CoA <=> Acetoacetyl-CoA. (S)-3-Hydroxybutanoyl-CoA + NADP+ <=> Acetoacetyl-CoA + NADPH + H+ (R01976, EC 1.1.1.157). Catalysed by 3-hydroxybutyryl-CoA dehydrogenase: CO657_18325.
L-Glutamate <=> L-Glutamine. 2 L-Glutamate + NADP+ <=> L-Glutamine + 2-Oxoglutarate + NADPH + H+ (R00114, EC 1.4.1.13). Catalysed by glutamate synthase (NADPH) large chain: CO657_17065; glutamate synthase (NADPH) small chain: CO657_17060.
L-Glutamate <=> 2-Oxoglutarate. L-Glutamate + NAD+ + H2O <=> 2-Oxoglutarate + Ammonia + NADH + H+ (R00243, EC 1.4.1.2). Catalysed by glutamate dehydrogenase: CO657_20115.
2-Oxoglutarate <=> Succinyl-CoA. 2-Oxoglutarate + CoA + NAD+ <=> Succinyl-CoA + CO2 + NADH + H+ (R08549, EC 1.2.1.105). Catalysed by 2-oxoglutarate dehydrogenase E1 component: CO657_18840; dihydrolipoyl dehydrogenase: lpdA, CO657_18805; 2-oxoglutarate dehydrogenase E2 component (dihydrolipoamide succinyltransferase): odhB (CO657_18830).
4-Aminobutanoate <=> Succinate semialdehyde. 4-Aminobutanoate + 2-Oxoglutarate <=> Succinate semialdehyde + L-Glutamate (R01648, EC 2.6.1.19). Catalysed by 4-aminobutyrate aminotransferase: CO657_20750; 4-aminobutyrate aminotransferase / (S)-3-amino-2-methylpropionate transaminase / 5-aminovalerate transaminase: CO657_23485, CO657_31000.
L-Glutamate <=> L-Glutamyl-tRNA(Glu). tRNA(Glu) + L-Glutamate + ATP <=> L-Glutamyl-tRNA(Glu) + Diphosphate + AMP (R05578, EC 6.1.1.17). Catalysed by glutamyl-tRNA synthetase: CO657_17580.
(S)-4-Amino-5-oxopentanoate <=> 5-Aminolevulinate. 5-Aminolevulinate <=> (S)-4-Amino-5-oxopentanoate (R02272, EC 5.4.3.8). Catalysed by glutamate-1-semialdehyde 2,1-aminomutase: CO657_32825.
5-Aminolevulinate <=> Porphobilinogen. 2 5-Aminolevulinate <=> Porphobilinogen + 2 H2O (R00036, EC 4.2.1.24). Catalysed by porphobilinogen synthase: hemB (CO657_05915).
Porphobilinogen <=> Hydroxymethylbilane. 4 Porphobilinogen + H2O <=> Hydroxymethylbilane + 4 Ammonia (R00084, EC 2.5.1.61). Catalysed by hydroxymethylbilane synthase: CO657_18935.
Hydroxymethylbilane <=> Uroporphyrinogen III. Hydroxymethylbilane <=> Uroporphyrinogen III + H2O (R03165, EC 4.2.1.75). Catalysed by uroporphyrinogen-III synthase: CO657_18940.
Uroporphyrinogen III <=> Precorrin 2. 2 S-Adenosyl-L-methionine + Uroporphyrinogen III <=> 2 S-Adenosyl-L-homocysteine + Precorrin 2 (R03194, EC 2.1.1.107). Catalysed by uroporphyrin-III C-methyltransferase / precorrin-2 dehydrogenase / sirohydrochlorin ferrochelatase: cobA (CO657_08300); uroporphyrin-III C-methyltransferase: cobA (CO657_10855).
Precorrin 2 <=> Sirohydrochlorin. Precorrin 2 + NAD+ <=> Sirohydrochlorin + NADH + H+ (R03947, EC 1.3.1.76). Catalysed by uroporphyrin-III C-methyltransferase / precorrin-2 dehydrogenase / sirohydrochlorin ferrochelatase: cobA.
Isocitrate <=> Glyoxylate. Isocitrate <=> Succinate + Glyoxylate (R00479, EC 4.1.3.1). Catalysed by isocitrate/methylisocitrate lyase: aceA (CO657_01940).
3-Phospho-D-glycerate <=> 3-Phosphonooxypyruvate. 3-Phospho-D-glycerate + NAD+ <=> 3-Phosphonooxypyruvate + NADH + H+ (R01513, EC 1.1.1.95). Catalysed by D-3-phosphoglycerate dehydrogenase / 2-oxoglutarate reductase: CO657_16420, CO657_23050, CO657_27335.
Glycerone phosphate <=> Methylglyoxal. Glycerone phosphate <=> Methylglyoxal + Orthophosphate (R01016, EC 4.2.3.3). Catalysed by methylglyoxal synthase: CO657_21295.
D-Fructose 6-phosphate <=> D-Fructose 1,6-bisphosphate. Diphosphate + D-Fructose 6-phosphate <=> Orthophosphate + D-Fructose 1,6-bisphosphate (R00764, EC 2.7.1.90). Catalysed by diphosphate-dependent phosphofructokinase: CO657_13230.
D-Ribose 5-phosphate <=> 5-Phospho-alpha-D-ribose 1-diphosphate. ATP + D-Ribose 5-phosphate <=> AMP + 5-Phospho-alpha-D-ribose 1-diphosphate (R01049, EC 2.7.6.1). Catalysed by ribose-phosphate pyrophosphokinase: CO657_14130.
L-Lysine <=> N6-Hydroxy-L-lysine. L-Lysine + Oxygen + NADPH + H+ <=> N6-Hydroxy-L-lysine + NADP+ + H2O (R00448, EC 1.14.13.59). Catalysed by lysine N6-hydroxylase: CO657_27950.
